Acidithiobacillus_caldus_ac_classic_2_SEED_model (wupeng1998/Acidithiobacillus-Ameehan): Exchange and demand reactions
Organism: Acidithiobacillus caldus
63 reactions.

Boundary reactions, extracellular_0, both ways: H+; Nitrite; Pb; Salicin; Cd2+; GLUM; D-Fructose; H2O; Cu2+; L-Leucine; L-Arabinose; D-Mannitol; NH3; Fe2+; Maltose; Glycerol; Phosphate; Zn2+; Palmitate; Sucrose; Dulcose; Spermidine; Xylose; N-Acetyl-D-glucosamine; Ursin; Putrescine; Sorbitol; Galactose; Mg; D-Mannose; Thyminose; Arsenate; K+; L-Proline; fe3; Na+; Myristic acid; Mn2+; Co2+; Cl-; Hg2+; D-Glucose; Nitrate; TRHL; D-Ribose; Sulfate; L-Isoleucine; O2; Arsenite; L-Valine; ocdca; CO2; gly-asn-L; Cys-Gly; Oxidized glutathione; Thiamine phosphate; S-Adenosyl-L-methionine; Menaquinone 7; Ca2+; meso-2,6-Diaminopimelate.
Boundary reactions, cytosol_0, both ways: glycogen(n-1); S-Adenosyl-4-methylthio-2-oxobutanoate; Biomass.